Path2Models BMID000000140313: Arachidonic acid metabolism
Organism: Streptomyces bingchenggensis (strain BCW-1)
4 reactions and 6 genes.
The model assigns no subsystems; reactions are grouped by the KEGG pathway of their KEGG reaction, so a group may be only a fragment of its pathway. Arrows are two-way because the pipeline did not curate directions.

reaction | equation | compartment | EC | gene rule | PMID
MNXR17089_i: Glutathione: 15-HPETE oxidoreductase | 15(S)-HPETE(1-) + 2 glutathione <=> glutathione disulfide(2-) + H2O + 15(S)-HETE(1-) | intracellular | 1.11.1.9 | SBI_02116 | -
MNXR60350_i: Glutathione: 5-HPETE oxidoreductase | 2 glutathione + 5(S)-HPTE <=> glutathione disulfide(2-) + H2O + 5-hydroxy-6E,8Z,11Z,14Z-icosatetraenoate | intracellular | 1.11.1.9 | SBI_02116 | -
MNXR59551_i: (5-Glutamyl)-peptide:amino-acid 5-glutamyltransferase | H(+) + an L-amino acid + leukotriene C4 <=> 5-L-glutamyl amino acid + leukotriene D4 | intracellular | 2.3.2.2 | SBI_00886 or SBI_02889 or MetaCyc_GHKA_887_MONOMER or MetaCyc_GHKA_2902_MONOMER | -
MNXR3343_i: R05055 | H2O + leukotriene D4 <=> leukotriene E4(1-) + glycine | intracellular | 2.3.2.-, 2.3.2.2, 3.4.13.19, 3.4.14.6 | MetaCyc_GHKA_2768_MONOMER | -